Lactobacillus johnsonii strain BS15 (Tjmoutinho/Lactobacillus): Primary bile acid biosynthesis
Organism: Lactobacillus johnsonii
6 reactions and 2 genes.
The model file names no subsystems; reactions are grouped by the subsystem or pathway that their identifiers have in BiGG, VMH, KEGG or MetaCyc, so a group may be only a fragment of its pathway.

- H2O + Taurochenodeoxycholate <-> Taurine + Chenodiol in the cytosol. chenodeoxycholoyltaurine amidohydrolase (EC 3.5.1.24, 3.5.1.74), encoded by 33959_._180_._peg_._900.
- H2O + Taurocholate <-> Taurine + Cholate in the cytosol. Taurocholate amidohydrolase (EC 3.5.1.24), encoded by 33959_._180_._peg_._900.
- H2O + Glycocholate <-> Glycine + Cholate in the cytosol. Glycocholate amidohydrolase (EC 3.5.1.24), encoded by 33959_._180_._peg_._900.
- H2O + Glycochenodeoxycholate <-> Glycine + Chenodiol in the cytosol. Glycochenodeoxycholate amidohydrolase (EC 3.5.1.24), encoded by 33959_._180_._peg_._900.
- Propionyl-CoA + Choloyl-CoA <-> CoA + 3alpha,7alpha,12alpha-Trihydroxy-5beta-24-oxocholestanoyl-CoA in the cytosol. 3alpha,7alpha,12alpha-trihydroxy-5beta-cholanoyl-CoA:propanoyl-CoA C-acyltransferase (EC 2.3.1.176), encoded by 33959_._180_._peg_._347.
- Propionyl-CoA + Chenodeoxycholoyl-CoA <-> CoA + 3alpha,7alpha-Dihydroxy-5beta-24-oxocholestanoyl-CoA in the cytosol. Propanoyl-CoA:acetyl-CoA C-acyltransferase (EC 2.3.1.176), encoded by 33959_._180_._peg_._347.